pyrimidine ribonucleosides salvage I in an organism or community that the file does not name
Subsystem of 382_genome (pavan-kumar-s/community_modelling), a genome-scale metabolic model of an organism or community that the file does not name. It holds 22 reactions and 2 genes.

1. ATP:cytidine 5'-phosphotransferase, EC 2.7.1.48
   ATP + Cytidine → H+ + ADP + CMP  (cytosol)
   Genes: NODE_1_674624_673986
   KEGG R00513; MetaNetX MNXR97041

2. UTP:cytidine 5'-phosphotransferase, EC 2.7.1.48
   UTP + Cytidine → H+ + UDP + CMP  (cytosol)
   Genes: NODE_1_674624_673986
   KEGG R00516; MetaNetX MNXR105173

3. GTP:cytidine 5'-phosphotransferase, EC 2.7.1.48
   GTP + Cytidine → H+ + GDP + CMP  (cytosol)
   Genes: NODE_1_674624_673986
   KEGG R00517; MetaNetX MNXR97042

4. ITP:cytidine 5'-phosphotransferase, EC 2.7.1.48
   Cytidine + ITP → H+ + CMP + IDP  (cytosol)
   Genes: NODE_1_674624_673986
   KEGG R00962; MetaNetX MNXR100885

5. dATP:cytidine 5'-phosphotransferase, EC 2.7.1.48
   Cytidine + dATP → H+ + CMP + dADP  (cytosol)
   Genes: NODE_1_674624_673986
   KEGG R01548; MetaNetX MNXR97172

6. Cytidine aminohydrolase, EC 3.5.4.5, 3.5.4.14
   H2O + H+ + Cytidine → NH3 + Uridine  (cytosol)
   Genes: NODE_1_766578_767456
   KEGG R01878; MetaNetX MNXR97039

7. ATP:uridine 5'-phosphotransferase, EC 2.7.1.48
   ATP + Uridine → H+ + ADP + UMP  (cytosol)
   Genes: NODE_1_674624_673986
   KEGG R00964; MetaNetX MNXR105162

8. UTP:uridine 5'-phosphotransferase, EC 2.7.1.48
   UTP + Uridine → H+ + UDP + UMP  (cytosol)
   Genes: NODE_1_674624_673986
   KEGG R00967; MetaNetX MNXR105177

9. GTP:uridine 5'-phosphotransferase, EC 2.7.1.48
   GTP + Uridine → H+ + UMP + GDP  (cytosol)
   Genes: NODE_1_674624_673986
   KEGG R00968; MetaNetX MNXR105163

10. ITP:uridine 5'-phosphotransferase, EC 2.7.1.48
   ITP + Uridine → H+ + UMP + IDP  (cytosol)
   Genes: NODE_1_674624_673986
   KEGG R00970; MetaNetX MNXR105164

11. dATP:uridine 5'-phosphotransferase, EC 2.7.1.48
   Uridine + dATP → H+ + UMP + dADP  (cytosol)
   Genes: NODE_1_674624_673986
   KEGG R01549; MetaNetX MNXR97177

12. dGTP:uridine 5'-phosphotransferase, EC 2.7.1.48
   Uridine + dGTP → H+ + UMP + dGDP  (cytosol)
   Genes: NODE_1_674624_673986
   KEGG R01880; MetaNetX MNXR97351

13. dTTP:uridine 5'-phosphotransferase, EC 2.7.1.48
   Uridine + TTP → H+ + UMP + dTDP  (cytosol)
   Genes: NODE_1_674624_673986
   KEGG R02097; MetaNetX MNXR97811

14. dCTP:uridine 5'-phosphotransferase, EC 2.7.1.48
   Uridine + dCTP → H+ + UMP + dCDP  (cytosol)
   Genes: NODE_1_674624_673986
   KEGG R02327; MetaNetX MNXR97206

15. dUTP:uridine 5'-phosphotransferase, EC 2.7.1.48
   Uridine + dUTP → H+ + UMP + dUDP  (cytosol)
   Genes: NODE_1_674624_673986
   KEGG R02332; MetaNetX MNXR97823

16. dGTP:cytidine 5'-phosphotransferase, EC 2.7.1.48
   Cytidine + dGTP → H+ + CMP + dGDP  (cytosol)
   Genes: NODE_1_674624_673986
   KEGG R02091; MetaNetX MNXR97326

17. dTTP:cytidine 5'-phosphotransferase, EC 2.7.1.48
   Cytidine + TTP → H+ + CMP + dTDP  (cytosol)
   Genes: NODE_1_674624_673986
   KEGG R02096; MetaNetX MNXR97808

18. dCTP:cytidine 5'-phosphotransferase, EC 2.7.1.48
   Cytidine + dCTP → H+ + CMP + dCDP  (cytosol)
   Genes: NODE_1_674624_673986
   KEGG R02371; MetaNetX MNXR97200

19. dUTP:cytidine 5'-phosphotransferase, EC 2.7.1.48
   Cytidine + dUTP → H+ + CMP + dUDP  (cytosol)
   Genes: NODE_1_674624_673986
   KEGG R02372; MetaNetX MNXR97821

20. Deoxycytidine aminohydrolase, EC 3.5.4.5, 3.5.4.14
   H2O + H+ + Deoxycytidine → NH3 + Deoxyuridine  (cytosol)
   Genes: NODE_1_766578_767456
   KEGG R02485; MetaNetX MNXR97207

21. 5'-deoxy-5-fluorocytidine aminohydrolase, EC 3.5.4.5, 3.5.4.14
   H2O + H+ + 5'-Deoxy-5-fluorocytidine → NH3 + Doxifluridine  (cytosol)
   Genes: NODE_1_766578_767456
   KEGG R08221; MetaNetX MNXR111785

22. ATP:5-fluorouridine 5'-phosphotransferase, EC 2.7.1.48
   ATP + 5-Fluorouridine → ADP + 5-Fluorouridine monophosphate  (cytosol)
   Genes: NODE_1_674624_673986
   KEGG R08232; MetaNetX MNXR111792